EhellemATCC50504 (maureencarey/paradigm): Transport, Inner Membrane
Organism: an organism or community that the file does not name
7 reactions and 1 gene.
The model file names no subsystems; reactions are grouped by the subsystem or pathway that their identifiers have in BiGG, VMH, KEGG or MetaCyc, so a group may be only a fragment of its pathway.

- ATP [cytosol] + H2O [cytosol] + Phosphatidylserine (ditetradecanoyl, n-C14:0) [cytosol] -> ADP [cytosol] + H+ [cytosol] + Phosphate [cytosol] + Phosphatidylserine (ditetradecanoyl, n-C14:0) [periplasm]. Phosphatidylserine transport via ABC system (n-C14:0, periplasm), encoded by EHEL_011320-t26_1-p1. MetaNetX MNXR103219.
- ATP [cytosol] + H2O [cytosol] + Phosphatidylserine (dioctadecanoyl, n-C18:0) [cytosol] -> ADP [cytosol] + H+ [cytosol] + Phosphate [cytosol] + Phosphatidylserine (dioctadecanoyl, n-C18:0) [periplasm]. Phosphatidylserine transport via ABC system (n-C18:0, periplasm), encoded by EHEL_011320-t26_1-p1. MetaNetX MNXR103223.
- ATP [cytosol] + H2O [cytosol] + Phosphatidylserine (ditetradec-7-enoyl, n-C14:1) [cytosol] -> ADP [cytosol] + H+ [cytosol] + Phosphate [cytosol] + Phosphatidylserine (ditetradec-7-enoyl, n-C14:1) [periplasm]. Phosphatidylserine transport via ABC system (n-C14:1, periplasm), encoded by EHEL_011320-t26_1-p1. MetaNetX MNXR103220.
- ATP [cytosol] + H2O [cytosol] + Phosphatidylserine (dihexadec-9-enoyl, n-C16:1) [cytosol] -> ADP [cytosol] + H+ [cytosol] + Phosphate [cytosol] + Phosphatidylserine (dihexadec-9-enoyl, n-C16:1) [periplasm]. Phosphatidylserine transport via ABC system (n-C16:1, periplasm), encoded by EHEL_011320-t26_1-p1. MetaNetX MNXR103222.
- ATP [cytosol] + H2O [cytosol] + Phosphatidylserine (didodecanoyl, n-C12:0) [cytosol] -> ADP [cytosol] + H+ [cytosol] + Phosphate [cytosol] + Phosphatidylserine (didodecanoyl, n-C12:0) [periplasm]. Phosphatidylserine transport via ABC system (n-C12:0, periplasm), encoded by EHEL_011320-t26_1-p1. MetaNetX MNXR103218.
- ATP [cytosol] + H2O [cytosol] + Phosphatidylserine (dihexadecanoyl, n-C16:0) [cytosol] -> ADP [cytosol] + H+ [cytosol] + Phosphate [cytosol] + Phosphatidylserine (dihexadecanoyl, n-C16:0) [periplasm]. Phosphatidylserine transport via ABC system (n-C16:0, periplasm), encoded by EHEL_011320-t26_1-p1. MetaNetX MNXR103221.
- ATP [cytosol] + H2O [cytosol] + Phosphatidylserine (dioctadec-11-enoyl, n-C18:1) [cytosol] -> ADP [cytosol] + H+ [cytosol] + Phosphate [cytosol] + Phosphatidylserine (dioctadec-11-enoyl, n-C18:1) [periplasm]. Phosphatidylserine transport via ABC system (n-C18:1, periplasm), encoded by EHEL_011320-t26_1-p1. MetaNetX MNXR103224.